De Novo Triacylglycerol Biosynthesis TG(14:0/20:0/20:5(5Z,8Z,11Z,14Z,17Z)) (SMP0072941, PW073957)

Organism: Bos taurus
Category: Metabolic

Summary
A triglyceride (TG, triacylglycerol, TAG, or triacylglyceride) is an ester derived from glycerol and three fatty acids. Triglycerides are the main constituents of body fat in humans and other animals, as well as vegetable fat. They are also present in the blood to enable the bidirectional transference of adipose fat and blood glucose from the liver, and are a major component of human skin oils (Wikipedia). De novo biosynthesis of triglycerides is also known as the phosphatidic acid pathway, and it is mainly associated with the liver and adipose tissue. All membrane-localized enzymes are coloured dark green in the image. First, dihydroxyacetone phosphate (or glycerone phosphate) from glycolysis is used by the cytosolic enzyme glycerol-3-phosphate dehydrogenase [NAD(+)] to synthesize sn-glycerol 3-phosphate. Second, the mitochondrial outer membrane enzyme glycerol-3-phosphate acyltransferase esterifies an acyl-group to the sn-1 position of sn-glycerol 3-phosphate to form 1-acyl-sn-glycerol 3-phosphate (lysophosphatidic acid or LPA). The next three steps are localized to the endoplasmic reticulum membrane. The enzyme 1-acyl-sn-glycerol-3-phosphate acyltransferase converts LPA into phosphatidic acid (1,2-diacyl-sn-glycerol 3-phosphate) by esterifying an acyl-group to the sn-2 position of the glycerol backbone. Next, magnesium-dependent phosphatidate phosphatase catalyzes the conversion of phosphatidic acid into diacylglycerol. Last, the enzyme diacylglycerol O-acyltransferase synthesizes triacylglycerol from diacylglycerol and a fatty acyl-CoA.

Proteins
Glycerol-3-phosphate dehydrogenase [NAD(+)], cytoplasmic (GPD1, Q5EA88); Dihydroxyacetone phosphate acyltransferase (GNPAT, A4IF87); Lipin 1 (LPIN1, E1BPE8); Diacylglycerol O-acyltransferase 1 (DGAT1, Q8MK44); 1-acyl-sn-glycerol-3-phosphate acyltransferase alpha (AGPAT1, Q95JH2)

Metabolites
Coenzyme A; DG(14:0/20:0/0:0); Dihydroxyacetone phosphate; Eicosanoyl-CoA; Eicosapentaenoyl-CoA; Glycerol 3-phosphate; Hydrogen Ion; LPA(14:0/0:0); NAD; NADH; PA(14:0/20:0); Phosphate; TG(14:0/20:0/20:5(5Z,8Z,11Z,14Z,17Z)); Tetradecanoyl-CoA; Water

Steps
1. NADH + Dihydroxyacetone phosphate + Hydrogen Ion => NAD + Glycerol 3-phosphate; catalyst: Glycerol-3-phosphate dehydrogenase [NAD(+)], cytoplasmic (GPD1)
2. Tetradecanoyl-CoA + Glycerol 3-phosphate => Coenzyme A + LPA(14:0/0:0); catalyst: Dihydroxyacetone phosphate acyltransferase (GNPAT)
3. Transport: LPA(14:0/0:0) [Mitochondrial Outer Membrane] => LPA(14:0/0:0) [Endoplasmic Reticulum Membrane]
4. Eicosanoyl-CoA + LPA(14:0/0:0) => Coenzyme A + PA(14:0/20:0); catalyst: 1-acyl-sn-glycerol-3-phosphate acyltransferase alpha (AGPAT1)
5. PA(14:0/20:0) + Water => DG(14:0/20:0/0:0) + Phosphate; catalyst: Lipin 1 (LPIN1)
6. Eicosapentaenoyl-CoA + DG(14:0/20:0/0:0) => Coenzyme A + TG(14:0/20:0/20:5(5Z,8Z,11Z,14Z,17Z)); catalyst: Diacylglycerol O-acyltransferase 1 (DGAT1)

Linked pathways
Glycolysis via Dihydroxyacetone phosphate